Transport, Outer Membrane Porin in Escherichia coli str. K-12 substr. MG1655 (part 1 of 2)
Subsystem of ReBMPyr (HelgeMonsson/MasterThesis), a genome-scale metabolic model of Escherichia coli str. K-12 substr. MG1655. It holds 276 reactions and 9 genes.
The model file names no subsystems; reactions are grouped by the subsystem or pathway that their identifiers have in BiGG, VMH, KEGG or MetaCyc, so a group may be only a fragment of its pathway.

reaction | equation | compartment | EC | gene rule | PMID
12PPDRtex: (R)-Propane-1,2-diol transport via diffusion (extracellular to periplasm) | (R)-Propane-1,2-diol [extracellular space] <-> (R)-Propane-1,2-diol [periplasm] | several | - | phoE [b0241] or ompF [b0929] or ompN [b1377] or ompC [b2215] | -
12PPDStex: (S)-Propane-1,2-diol transport via diffusion (extracellular to periplasm) | (S)-Propane-1,2-diol [extracellular space] <-> (S)-Propane-1,2-diol [periplasm] | several | - | phoE [b0241] or ompF [b0929] or ompN [b1377] or ompC [b2215] | -
23CAMPtex: 23cAMP transport via diffusion (extracellular to periplasm) | 2',3'-Cyclic AMP [extracellular space] <-> 2',3'-Cyclic AMP [periplasm] | several | - | phoE [b0241] or ompF [b0929] or ompN [b1377] or ompC [b2215] | -
23CCMPtex: 23cCMP transport via diffusion (extracellular to periplasm) | 2',3'-Cyclic CMP [extracellular space] <-> 2',3'-Cyclic CMP [periplasm] | several | - | phoE [b0241] or ompF [b0929] or ompN [b1377] or ompC [b2215] | -
23CGMPtex: 23cGMP transport via diffusion (extracellular to periplasm) | 2',3'-Cyclic GMP [extracellular space] <-> 2',3'-Cyclic GMP [periplasm] | several | - | phoE [b0241] or ompF [b0929] or ompN [b1377] or ompC [b2215] | -
23CUMPtex: 23cUMP transport via diffusion (extracellular to periplasm) | 2',3'-Cyclic UMP [extracellular space] <-> 2',3'-Cyclic UMP [periplasm] | several | - | phoE [b0241] or ompF [b0929] or ompN [b1377] or ompC [b2215] | -
23DAPPAtex: 2,3-diaminopropionate transport via diffusion | 2,3-diaminopropionate [extracellular space] <-> 2,3-diaminopropionate [periplasm] | several | - | phoE [b0241] or ompF [b0929] or ompN [b1377] or ompC [b2215] | -
26DAHtex: Meso-2,6-Diaminoheptanedioate transport via diffusion (extracellular to periplasm) | Meso-2,6-Diaminoheptanedioate [extracellular space] <-> Meso-2,6-Diaminoheptanedioate [periplasm] | several | - | phoE [b0241] or ompF [b0929] or ompN [b1377] or ompC [b2215] | -
34dhpactex: Dihydroxyphenylacetaldehyde transport via diffusion (extracellular to periplasm) | 3,4-Dihydroxyphenylacetaldehyde [extracellular space] <-> 3,4-Dihydroxyphenylacetaldehyde [periplasm] | several | - | phoE [b0241] or ompF [b0929] or ompN [b1377] or ompC [b2215] | -
3AMPtex: 3AMP transport via diffusion (extracellular to periplasm) | 3 AMP [extracellular space] <-> 3 AMP [periplasm] | several | - | phoE [b0241] or ompF [b0929] or ompN [b1377] or ompC [b2215] | -
3CMPtex: 3CMP transport via diffusion (extracellular to periplasm) | 3 CMP [extracellular space] <-> 3 CMP [periplasm] | several | - | phoE [b0241] or ompF [b0929] or ompN [b1377] or ompC [b2215] | -
3GMPtex: 3GMP transport via diffusion (extracellular to periplasm) | Guanosine 3 phosphate [extracellular space] <-> Guanosine 3 phosphate [periplasm] | several | - | phoE [b0241] or ompF [b0929] or ompN [b1377] or ompC [b2215] | -
3HPPtex: 3-hydroxypropionate transport via diffusion (extracellular to periplasm) | 3-Hydroxypropanoate [extracellular space] <-> 3-Hydroxypropanoate [periplasm] | several | - | ompN [b1377] or ompF [b0929] or ompC [b2215] or phoE [b0241] | -
3PEPTtex: LalaDgluMdap (tripeptide) transport via diffusion (extracellular to periplasm) | L-alanine-D-glutamate-meso-2,6-diaminoheptanedioate [extracellular space] <-> L-alanine-D-glutamate-meso-2,6-diaminoheptanedioate [periplasm] | several | - | phoE [b0241] or ompF [b0929] or ompN [b1377] or ompC [b2215] | -
3UMPtex: 3UMP transport via diffusion (extracellular to periplasm) | 3 UMP [extracellular space] <-> 3 UMP [periplasm] | several | - | phoE [b0241] or ompF [b0929] or ompN [b1377] or ompC [b2215] | -
4HOXPACDtex: 4-hydroxyphenylacetaldehyde transport via diffusion (extracellular to periplasm) | 4-Hydroxyphenylacetaldehyde [extracellular space] <-> 4-Hydroxyphenylacetaldehyde [periplasm] | several | - | phoE [b0241] or ompF [b0929] or ompN [b1377] or ompC [b2215] | -
4PEPTtex: LalaDgluMdapDala (pentapeptide) transport via diffusion (extracellular to periplasm) | L-alanine-D-glutamate-meso-2,6-diaminoheptanedioate-D-alanine [extracellular space] <-> L-alanine-D-glutamate-meso-2,6-diaminoheptanedioate-D-alanine [periplasm] | several | - | phoE [b0241] or ompF [b0929] or ompN [b1377] or ompC [b2215] | -
5DGLCNtex: 5-Dehydro-D-gluconate transport via diffusion (extracellular to periplasm) | 5-Dehydro-D-gluconate [extracellular space] <-> 5-Dehydro-D-gluconate [periplasm] | several | - | ompN [b1377] or phoE [b0241] or ompF [b0929] or ompC [b2215] | -
5MTRtex: 5-Methylthio-D-ribose transport via proton diffusion (extracellular to periplasm) | 5-Methylthio-D-ribose [extracellular space] <-> 5-Methylthio-D-ribose [periplasm] | several | - | ompN [b1377] or ompF [b0929] or ompC [b2215] or phoE [b0241] | -
ABUTtex: 4-aminobutyrate transport via diffusion (extracellular to periplasm) | 4-Aminobutanoate [extracellular space] <-> 4-Aminobutanoate [periplasm] | several | - | phoE [b0241] or ompF [b0929] or ompN [b1377] or ompC [b2215] | -
ACACtex: Acetoacetate transport via diffusion (extracellular to periplasm) | Acetoacetate [extracellular space] <-> Acetoacetate [periplasm] | several | - | phoE [b0241] or ompF [b0929] or ompN [b1377] or ompC [b2215] | -
ACALDtex: Acetaldehyde transport via diffusion (extracellular to periplasm) | Acetaldehyde [extracellular space] <-> Acetaldehyde [periplasm] | several | - | phoE [b0241] or ompF [b0929] or ompN [b1377] or ompC [b2215] | -
ACGAL1Ptex: N-acetyl-D-galactosamine 1-phosphate transport via diffusion (extracellular to periplasm) | N-Acetyl-D-galactosamine 1-phosphate [extracellular space] <-> N-Acetyl-D-galactosamine 1-phosphate [periplasm] | several | - | phoE [b0241] or ompF [b0929] or ompN [b1377] or ompC [b2215] | -
ACGALtex: N-acetyl-D-galactosamine transport via diffusion (extracellular to periplasm) | N-Acetyl-D-galactosamine [extracellular space] <-> N-Acetyl-D-galactosamine [periplasm] | several | - | phoE [b0241] or ompF [b0929] or ompN [b1377] or ompC [b2215] | -
ACGAM1Ptex: N-acetyl-D-glucosamine 1-phosphate transport via diffusion (extracellular to periplasm) | N-Acetyl-D-glucosamine 1-phosphate [extracellular space] <-> N-Acetyl-D-glucosamine 1-phosphate [periplasm] | several | - | phoE [b0241] or ompF [b0929] or ompN [b1377] or ompC [b2215] | -
ACGAtex: N-Acetyl-D-glucosamine transport via diffusion (extracellular to periplasm) | N-Acetyl-D-glucosamine [extracellular space] <-> N-Acetyl-D-glucosamine [periplasm] | several | - | phoE [b0241] or ompF [b0929] or ompN [b1377] or ompC [b2215] | -
ACMANAtex: N-acetyl-D-mannosamine transport via diffusion (extracellular to periplasm) | N-Acetyl-D-mannosamine [extracellular space] <-> N-Acetyl-D-mannosamine [periplasm] | several | - | ompC [b2215] or phoE [b0241] or ompF [b0929] or ompN [b1377] | -
ACMUMtex: N-acetylmuramate transport via diffusion (extracellular to periplasm) | N-Acetylmuramate [extracellular space] -> N-Acetylmuramate [periplasm] | several | - | phoE [b0241] or ompF [b0929] or ompN [b1377] or ompC [b2215] | -
ACSERtex: O-Acetyl-L-serine transport via diffusion (extracellular to periplasm) | O-Acetyl-L-serine [extracellular space] <-> O-Acetyl-L-serine [periplasm] | several | - | ompN [b1377] or ompC [b2215] or phoE [b0241] or ompF [b0929] | -
ACtex: Acetate transport via diffusion (extracellular to periplasm) | Acetate [extracellular space] <-> Acetate [periplasm] | several | - | phoE [b0241] or ompF [b0929] or ompN [b1377] or ompC [b2215] | -
ADEtex: Adenine transport via diffusion (extracellular to periplasm) | Adenine [extracellular space] <-> Adenine [periplasm] | several | - | phoE [b0241] or ompF [b0929] or ompN [b1377] or ompC [b2215] | -
AGMtex: Agmatine transport via diffusion (extracellular to periplasm) | Agmatine [extracellular space] <-> Agmatine [periplasm] | several | - | phoE [b0241] or ompF [b0929] or ompN [b1377] or ompC [b2215] | -
AKGtex: Alpha-ketoglutarate transport via diffusion (extracellular to periplasm) | 2-Oxoglutarate [extracellular space] <-> 2-Oxoglutarate [periplasm] | several | - | phoE [b0241] or ompF [b0929] or ompN [b1377] or ompC [b2215] | -
ALAALAtex: D-alanyl-D-alanine (DalaDala) transport via diffusion (extracellular to periplasm) | D-Alanyl-D-alanine [extracellular space] <-> D-Alanyl-D-alanine [periplasm] | several | - | phoE [b0241] or ompF [b0929] or ompN [b1377] or ompC [b2215] | -
ALAtex: L-alanine transport via diffusion (extracellular to periplasm) | L-Alanine [extracellular space] <-> L-Alanine [periplasm] | several | - | phoE [b0241] or ompN [b1377] or ompC [b2215] or ompF [b0929] | -
ALLTNtex: Allantoin transport via diffusion (extracellular to periplasm) | Allantoin [extracellular space] <-> Allantoin [periplasm] | several | - | phoE [b0241] or ompF [b0929] or ompN [b1377] or ompC [b2215] | -
ALLtex: Allose transport via diffusion (extracellular to periplasm) | D-Allose [extracellular space] <-> D-Allose [periplasm] | several | - | ompF [b0929] or phoE [b0241] or ompN [b1377] or ompC [b2215] | -
AMPtex: AMP transport via diffusion (extracellular to periplasm) | AMP [extracellular space] <-> AMP [periplasm] | several | - | ompC [b2215] or phoE [b0241] or ompF [b0929] or ompN [b1377] | -
ANHGMtex: GlcNAc-anhMurNAc transport via diffusion (extracellular to periplasm) | N-Acetyl-D-glucosamine(anhydrous)N-Acetylmuramic acid [extracellular space] <-> N-Acetyl-D-glucosamine(anhydrous)N-Acetylmuramic acid [periplasm] | several | - | phoE [b0241] or ompF [b0929] or ompN [b1377] or ompC [b2215] | -
ARBTtex: Arbutin transport via diffusion (extracellular to periplasm) | Arbutin [extracellular space] -> Arbutin [periplasm] | several | - | ompC [b2215] or ompF [b0929] or ompN [b1377] or phoE [b0241] | -
ARBtex: L-arabinose transport via diffusion (extracellular to periplasm) | L-Arabinose [extracellular space] <-> L-Arabinose [periplasm] | several | - | phoE [b0241] or ompF [b0929] or ompN [b1377] or ompC [b2215] | -
ARGtex: L-arginine transport via diffusion (extracellular to periplasm) | L-Arginine [extracellular space] <-> L-Arginine [periplasm] | several | - | phoE [b0241] or ompF [b0929] or ompN [b1377] or ompC [b2215] | -
ASCBtex: L-ascorbate transport via diffusion (extracellular to periplasm) | L-Ascorbate [extracellular space] <-> L-Ascorbate [periplasm] | several | - | phoE [b0241] or ompF [b0929] or ompN [b1377] or ompC [b2215] | -
ASNtex: L-asparagine transport via diffusion (extracellular to periplasm) | L-Asparagine [extracellular space] <-> L-Asparagine [periplasm] | several | - | phoE [b0241] or ompF [b0929] or ompN [b1377] or ompC [b2215] | -
ASO3tex: Arsenite transport via diffusion (extracellular to periplasm) | Arsenite [extracellular space] <-> Arsenite [periplasm] | several | - | phoE [b0241] or ompF [b0929] or ompN [b1377] or ompC [b2215] | -
ASPtex: L-aspartate transport via diffusion (extracellular to periplasm) | L-Aspartate [extracellular space] <-> L-Aspartate [periplasm] | several | - | phoE [b0241] or ompF [b0929] or ompN [b1377] or ompC [b2215] | -
BALAtex: Beta-alanine transport via diffusion (extracellular to periplasm) | Beta-Alanine [extracellular space] <-> Beta-Alanine [periplasm] | several | - | phoE [b0241] or ompF [b0929] or ompN [b1377] or ompC [b2215] | -
BTNtex: Biotin transport via diffusion (extracellular to periplasm) | Biotin [extracellular space] <-> Biotin [periplasm] | several | - | ompC [b2215] or ompN [b1377] or phoE [b0241] or ompF [b0929] | -
BUTSO3tex: Butanesulfonate transport via diffusion (extracellular to periplasm) | Butanesulfonate [extracellular space] <-> Butanesulfonate [periplasm] | several | - | phoE [b0241] or ompF [b0929] or ompN [b1377] or ompC [b2215] | -
BUTtex: Butyrate transport via diffusion (extracellular to periplasm) | Butyrate (n-C4:0) [extracellular space] <-> Butyrate (n-C4:0) [periplasm] | several | - | phoE [b0241] or ompF [b0929] or ompN [b1377] or ompC [b2215] | -
CA2tex: Calcium (Ca+2) transport via diffusion (extracellular to periplasm) | Calcium [extracellular space] <-> Calcium [periplasm] | several | 3.6.3.8 | phoE [b0241] or ompF [b0929] or ompN [b1377] or ompC [b2215] | -
CD2tex: Cadmium (Cd+2) transport via diffusion (extracellular to periplasm) | Cadmium [extracellular space] <-> Cadmium [periplasm] | several | - | phoE [b0241] or ompF [b0929] or ompN [b1377] or ompC [b2215] | -
CGLYtex: L-Cysteinylglycine transport via diffusion (extracellular to periplasm) | Cys Gly [extracellular space] <-> Cys Gly [periplasm] | several | - | phoE [b0241] or ompF [b0929] or ompN [b1377] or ompC [b2215] | -
CHLtex: Choline transport via diffusion (extracellular to periplasm) | Choline [extracellular space] <-> Choline [periplasm] | several | - | phoE [b0241] or ompF [b0929] or ompN [b1377] or ompC [b2215] | -
CHTBStex: Chitobiose transport via diffusion (extracellular to periplasm) | N,N'-diacetylchitobiose [extracellular space] <-> N,N'-diacetylchitobiose [periplasm] | several | - | ompC [b2215] or ompF [b0929] or ompN [b1377] or phoE [b0241] or chiP [b0681] | -
CITtex: Citrate transport via diffusion (extracellular to periplasm) | Citrate [extracellular space] <-> Citrate [periplasm] | several | - | phoE [b0241] or ompF [b0929] or ompN [b1377] or ompC [b2215] | -
CLBtex: Cellobiose transport transport via diffusion extracellular to periplasm | Cellobiose [extracellular space] <-> Cellobiose [periplasm] | several | - | phoE [b0241] or ompN [b1377] or ompF [b0929] or ompC [b2215] | -
CLtex: Chloride (Cl-1) transport via diffusion (extracellular to periplasm) | Chloride [extracellular space] <-> Chloride [periplasm] | several | - | phoE [b0241] or ompF [b0929] or ompN [b1377] or ompC [b2215] | -
CMPtex: CMP transport via diffusion (extracellular to periplasm) | CMP [extracellular space] <-> CMP [periplasm] | several | - | phoE [b0241] or ompF [b0929] or ompN [b1377] or ompC [b2215] | -
CMtex: Chloramphenicol transport via diffusion (extracellular to periplasm) | Chloramphenicol [extracellular space] <-> Chloramphenicol [periplasm] | several | - | ompC [b2215] or ompF [b0929] or ompN [b1377] or phoE [b0241] | -
CO2tex: CO2 transport via diffusion (extracellular to periplasm) | CO2 [extracellular space] <-> CO2 [periplasm] | several | - | phoE [b0241] or ompF [b0929] or ompN [b1377] or ompC [b2215] | -
COBALT2tex: Cobalt (Co+2) transport via diffusion (extracellular to periplasm) | Co2+ [extracellular space] <-> Co2+ [periplasm] | several | - | phoE [b0241] or ompF [b0929] or ompN [b1377] or ompC [b2215] | -
CRNDtex: D-carnitine transport via diffusion (extracellular to periplasm) | D-Carnitine [extracellular space] <-> D-Carnitine [periplasm] | several | - | ompN [b1377] or ompC [b2215] or phoE [b0241] or ompF [b0929] | -
CRNtex: L-carnitine transport via diffusion (extracellular to periplasm) | L-Carnitine [extracellular space] <-> L-Carnitine [periplasm] | several | - | phoE [b0241] or ompF [b0929] or ompN [b1377] or ompC [b2215] | -
CSNtex: Cytosine transport via diffusion (extracellular to periplasm) | Cytosine [extracellular space] <-> Cytosine [periplasm] | several | - | phoE [b0241] or ompF [b0929] or ompN [b1377] or ompC [b2215] | -
CU2tex: Copper (Cu+2) transport via diffusion (extracellular to periplasm) | Copper [extracellular space] <-> Copper [periplasm] | several | - | ompN [b1377] or ompC [b2215] or phoE [b0241] or ompF [b0929] | -
CUtex: Copper (Cu+1) transport via diffusion (extracellular to periplasm) | Cu+ [extracellular space] <-> Cu+ [periplasm] | several | - | phoE [b0241] or ompF [b0929] or ompN [b1377] or ompC [b2215] | -
CYANtex: Cyanide transport via diffusion (extracellular to periplasm) | Hydrogen cyanide [extracellular space] <-> Hydrogen cyanide [periplasm] | several | - | phoE [b0241] or ompF [b0929] or ompN [b1377] or ompC [b2215] | -
CYNTtex: Cyanate transport via diffusion (extracellular to periplasm) | Cyanate [extracellular space] <-> Cyanate [periplasm] | several | - | ompC [b2215] or phoE [b0241] or ompF [b0929] or ompN [b1377] | -
CYSDtex: D-cysteine transport via diffusion (extracellular to periplasm) | D-Cysteine [extracellular space] <-> D-Cysteine [periplasm] | several | - | phoE [b0241] or ompF [b0929] or ompN [b1377] or ompC [b2215] | -
CYSItex: L cystine transport via diffusion extracellular to periplasm | L Cystine [extracellular space] <-> L Cystine [periplasm] | several | - | ompF [b0929] or phoE [b0241] or ompN [b1377] or ompC [b2215] | -
CYStex: L-cysteine transport via diffusion (extracellular to periplasm) | L-Cysteine [extracellular space] <-> L-Cysteine [periplasm] | several | - | phoE [b0241] or ompF [b0929] or ompN [b1377] or ompC [b2215] | -
CYTDtex: Cytidine transport via diffusion (extracellular to periplasm) | Cytidine [extracellular space] <-> Cytidine [periplasm] | several | - | phoE [b0241] or ompF [b0929] or ompN [b1377] or ompC [b2215] | -
DALAtex: D-Alanine transport via diffusion (extracellular to periplasm) | D-Alanine [extracellular space] <-> D-Alanine [periplasm] | several | - | phoE [b0241] or ompF [b0929] or ompN [b1377] or ompC [b2215] | -
DAMPtex: DAMP transport via diffusion (extracellular to periplasm) | DAMP [extracellular space] <-> DAMP [periplasm] | several | - | phoE [b0241] or ompF [b0929] or ompN [b1377] or ompC [b2215] | -
DAPtex: 1,5-Diaminopentane transport via diffusion (extracellular to periplasm) | 1,5-Diaminopentane [extracellular space] <-> 1,5-Diaminopentane [periplasm] | several | - | phoE [b0241] or ompF [b0929] or ompN [b1377] or ompC [b2215] | -
DCAtex: Decanoate transport via diffusion (extracellular to periplasm) | Decanoate (n-C10:0) [extracellular space] <-> Decanoate (n-C10:0) [periplasm] | several | - | phoE [b0241] or ompF [b0929] or ompN [b1377] or ompC [b2215] | -
DCMPtex: DCMP transport via diffusion (extracellular to periplasm) | DCMP [extracellular space] <-> DCMP [periplasm] | several | - | phoE [b0241] or ompF [b0929] or ompN [b1377] or ompC [b2215] | -
DDGLCNtex: 2-dehydro-3-deoxy-D-gluconate transport via diffusion (extracellular to periplasm) | 2-Dehydro-3-deoxy-D-gluconate [extracellular space] <-> 2-Dehydro-3-deoxy-D-gluconate [periplasm] | several | - | phoE [b0241] or ompF [b0929] or ompN [b1377] or ompC [b2215] | -
DGMPtex: DGMP transport via diffusion (extracellular to periplasm) | DGMP [extracellular space] <-> DGMP [periplasm] | several | - | phoE [b0241] or ompF [b0929] or ompN [b1377] or ompC [b2215] | -
DGSNtex: Deoxyguanosine transport via diffusion (extracellular to periplasm) | Deoxyguanosine [extracellular space] <-> Deoxyguanosine [periplasm] | several | - | phoE [b0241] or ompF [b0929] or ompN [b1377] or ompC [b2215] | -
DHAtex: Dihydroxyacetone transport via diffusion (extracellular to periplasm) | Dihydroxyacetone [extracellular space] <-> Dihydroxyacetone [periplasm] | several | - | phoE [b0241] or ompF [b0929] or ompN [b1377] or ompC [b2215] | -
DIMPtex: DIMP transport via diffusion (extracellular to periplasm) | DIMP C10H12N4O7P [extracellular space] <-> DIMP C10H12N4O7P [periplasm] | several | - | phoE [b0241] or ompF [b0929] or ompN [b1377] or ompC [b2215] | -
DINStex: Deoxyinosine transport via diffusion (extracellular to periplasm) | Deoxyinosine [extracellular space] <-> Deoxyinosine [periplasm] | several | - | phoE [b0241] or ompF [b0929] or ompN [b1377] or ompC [b2215] | -
DMSOtex: Dimethyl sulfoxide transport via diffusion (extracellular to periplasm) | Dimethyl sulfoxide [extracellular space] <-> Dimethyl sulfoxide [periplasm] | several | - | phoE [b0241] or ompF [b0929] or ompN [b1377] or ompC [b2215] | -
DMStex: Dimethyl sulfide transport via diffusion (extracellular to periplasm) | Dimethyl sulfide [extracellular space] <-> Dimethyl sulfide [periplasm] | several | - | phoE [b0241] or ompF [b0929] or ompN [b1377] or ompC [b2215] | -
DOPAtex: Dopamine transport via diffusion (extracellular to periplasm) | Dopamine [extracellular space] <-> Dopamine [periplasm] | several | - | phoE [b0241] or ompF [b0929] or ompN [b1377] or ompC [b2215] | -
DOXRBCNtex: Doxorubicin transport via diffusion (extracellular to periplasm) | Doxorubicin [extracellular space] <-> Doxorubicin [periplasm] | several | - | ompF [b0929] or ompC [b2215] or ompN [b1377] or phoE [b0241] | -
DSERtex: D-serine transport via diffusion (extracellular to periplasm) | D-Serine [extracellular space] <-> D-Serine [periplasm] | several | - | phoE [b0241] or ompF [b0929] or ompN [b1377] or ompC [b2215] | -
DTMPtex: DTMP transport via diffusion (extracellular to periplasm) | DTMP [extracellular space] <-> DTMP [periplasm] | several | - | phoE [b0241] or ompF [b0929] or ompN [b1377] or ompC [b2215] | -
DUMPtex: DUMP transport via diffusion (extracellular to periplasm) | DUMP [extracellular space] <-> DUMP [periplasm] | several | - | phoE [b0241] or ompF [b0929] or ompN [b1377] or ompC [b2215] | -
DXYLONtex: D-xylonate transport via diffusion (extracellular) | D-Xylonate [extracellular space] <-> D-Xylonate [periplasm] | several | - | ompN [b1377] or ompF [b0929] or ompC [b2215] | -
D_LACtex: D-lactate transport via diffusion (extracellular to periplasm) | D-Lactate [extracellular space] <-> D-Lactate [periplasm] | several | - | phoE [b0241] or ompF [b0929] or ompN [b1377] or ompC [b2215] | -
ETHAtex: Ethanolamine transport via diffusion (extracellular) | Ethanolamine [extracellular space] <-> Ethanolamine [periplasm] | several | - | phoE [b0241] or ompF [b0929] or ompN [b1377] or ompC [b2215] | -
ETHSO3tex: Ethanesulfonate transport via diffusion (extracellular to periplasm) | Ethanesulfonate [extracellular space] <-> Ethanesulfonate [periplasm] | several | - | phoE [b0241] or ompF [b0929] or ompN [b1377] or ompC [b2215] | -
ETOHtex: Ethanol transport via diffusion (extracellular to periplasm) | Ethanol [extracellular space] <-> Ethanol [periplasm] | several | - | phoE [b0241] or ompF [b0929] or ompN [b1377] or ompC [b2215] | -
F6Ptex: Fructose 6-phosphate transport via diffusion (extracellular to periplasm) | D-Fructose 6-phosphate [extracellular space] <-> D-Fructose 6-phosphate [periplasm] | several | - | phoE [b0241] or ompF [b0929] or ompN [b1377] or ompC [b2215] | -
FALDtex: Formaldehyde transport via diffusion (extracellular to periplasm) | Formaldehyde [extracellular space] <-> Formaldehyde [periplasm] | several | - | phoE [b0241] or ompF [b0929] or ompN [b1377] or ompC [b2215] | -
FE2tex: Iron (II) transport via diffusion (extracellular to periplasm) | Fe2+ [extracellular space] <-> Fe2+ [periplasm] | several | - | ompN [b1377] or ompC [b2215] or phoE [b0241] or ompF [b0929] | -
FE3tex: Iron (III) transport via diffusion (extracellular to periplasm) | Fe3+ [extracellular space] <-> Fe3+ [periplasm] | several | - | phoE [b0241] or ompF [b0929] or ompN [b1377] or ompC [b2215] | -
FORtex: Formate transport via diffusion (extracellular to periplasm) | Formate [extracellular space] <-> Formate [periplasm] | several | - | phoE [b0241] or ompF [b0929] or ompN [b1377] or ompC [b2215] | -
FRULYStex: Fructoselysine transporter via diffusion (extracellular) | Fructoselysine [extracellular space] <-> Fructoselysine [periplasm] | several | - | phoE [b0241] or ompF [b0929] or ompN [b1377] or ompC [b2215] | -
FRUURtex: D-fructuronate transport via diffusion (extracellular) | D-Fructuronate [extracellular space] <-> D-Fructuronate [periplasm] | several | - | phoE [b0241] or ompF [b0929] or ompN [b1377] or ompC [b2215] | -
FRUtex: D-fructose transport via diffusion (extracellular to periplasm) | D-Fructose [extracellular space] <-> D-Fructose [periplasm] | several | - | phoE [b0241] or ompF [b0929] or ompN [b1377] or ompC [b2215] | -
FUCtex: L-fucose transport via diffusion (extracellular to periplasm) | L-Fucose [extracellular space] <-> L-Fucose [periplasm] | several | - | phoE [b0241] or ompF [b0929] or ompN [b1377] or ompC [b2215] | -
FUMtex: Fumarate transport via diffusion (extracellular to periplasm) | Fumarate [extracellular space] <-> Fumarate [periplasm] | several | - | phoE [b0241] or ompF [b0929] or ompN [b1377] or ompC [b2215] | -
FUSAtex: Fusidic acid transport via diffusion (extracellular to periplasm) | Fusidic acid [extracellular space] <-> Fusidic acid [periplasm] | several | - | ompC [b2215] or ompF [b0929] or ompN [b1377] or phoE [b0241] | -
Ftex: Fluoride transport via diffusion | Fluoride [periplasm] <-> Fluoride [extracellular space] | several | - | phoE [b0241] or ompF [b0929] or ompC [b2215] or ompN [b1377] | -
G1Ptex: D-glucose 1-phosphate transport via diffusion | D-Glucose 1-phosphate [extracellular space] <-> D-Glucose 1-phosphate [periplasm] | several | - | phoE [b0241] or ompF [b0929] or ompN [b1377] or ompC [b2215] | -
G3PCtex: Glycero-3-phosphocholine transport via diffusion (extracellular to periplasm) | Sn-Glycero-3-phosphocholine [extracellular space] <-> Sn-Glycero-3-phosphocholine [periplasm] | several | - | phoE [b0241] or ompF [b0929] or ompN [b1377] or ompC [b2215] | -
G3PEtex: Glycero-3-phosphoethanolamine transport via diffusion (extracellular to periplasm) | Sn-Glycero-3-phosphoethanolamine [extracellular space] <-> Sn-Glycero-3-phosphoethanolamine [periplasm] | several | - | ompF [b0929] or ompN [b1377] or ompC [b2215] or phoE [b0241] | -
G3PGtex: Glycerophoglycerol transport via diffusion (extracellular to periplasm) | Glycerophosphoglycerol [extracellular space] <-> Glycerophosphoglycerol [periplasm] | several | - | phoE [b0241] or ompF [b0929] or ompN [b1377] or ompC [b2215] | -
G3PItex: Glycero-3-phospho-1-inositol transport via diffusion (extracellular to periplasm) | Sn-Glycero-3-phospho-1-inositol [extracellular space] <-> Sn-Glycero-3-phospho-1-inositol [periplasm] | several | - | phoE [b0241] or ompF [b0929] or ompN [b1377] or ompC [b2215] | -
G3PStex: Glycerophosphserine transport via diffusion (extracellular to periplasm) | Glycerophosphoserine [extracellular space] <-> Glycerophosphoserine [periplasm] | several | - | phoE [b0241] or ompF [b0929] or ompN [b1377] or ompC [b2215] | -
G6Ptex: Glucose 6-phosphate transport via diffusion (extracellular to periplasm) | D-Glucose 6-phosphate [extracellular space] <-> D-Glucose 6-phosphate [periplasm] | several | - | phoE [b0241] or ompF [b0929] or ompN [b1377] or ompC [b2215] | -
GAL1Ptex: D-galactose 1-phosphate transport via diffusion (extracellular to periplasm) | Alpha-D-Galactose 1-phosphate [extracellular space] <-> Alpha-D-Galactose 1-phosphate [periplasm] | several | - | phoE [b0241] or ompF [b0929] or ompN [b1377] or ompC [b2215] | -
GALBDtex: Beta D-galactose transport via diffusion (extracellular to periplasm) | Beta D-Galactose [extracellular space] <-> Beta D-Galactose [periplasm] | several | - | ompC [b2215] or phoE [b0241] or ompF [b0929] or ompN [b1377] | -
GALCTNLtex: L-galactonate transport via diffusion (extracellular to periplasm) | L-Galactonate [extracellular space] <-> L-Galactonate [periplasm] | several | - | ompC [b2215] or ompN [b1377] or ompF [b0929] or phoE [b0241] | -
GALCTNtex: D-galactonate transport via diffusion (extracellular to periplasm) | D-Galactonate [extracellular space] <-> D-Galactonate [periplasm] | several | - | phoE [b0241] or ompF [b0929] or ompN [b1377] or ompC [b2215] | -
GALCTtex: D-galactarte transport via diffusion (extracellular to periplasm) | D-Galactarate [extracellular space] <-> D-Galactarate [periplasm] | several | - | phoE [b0241] or ompF [b0929] or ompN [b1377] or ompC [b2215] | -
GALTtex: Galactitol transport via diffusion (extracellular to periplasm) | Galactitol [extracellular space] <-> Galactitol [periplasm] | several | - | phoE [b0241] or ompF [b0929] or ompN [b1377] or ompC [b2215] | -
GALURtex: D-galacturonate transport via diffusion (extracellular to periplasm) | D-Galacturonate [extracellular space] <-> D-Galacturonate [periplasm] | several | - | phoE [b0241] or ompF [b0929] or ompN [b1377] or ompC [b2215] | -
GALtex: D-galactose transport via diffusion (extracellular to periplasm) | D-Galactose [extracellular space] <-> D-Galactose [periplasm] | several | - | phoE [b0241] or ompF [b0929] or ompN [b1377] or ompC [b2215] | -
GAMAN6Ptex: D-glucosamine 6-phosphate transport via diffusion (extracellular to periplasm) | D-Glucosamine 6-phosphate [extracellular space] <-> D-Glucosamine 6-phosphate [periplasm] | several | - | phoE [b0241] or ompF [b0929] or ompN [b1377] or ompC [b2215] | -
GAMtex: D-glucosamine transport via diffusion (extracellular to periplasm) | D-Glucosamine [extracellular space] <-> D-Glucosamine [periplasm] | several | - | phoE [b0241] or ompF [b0929] or ompN [b1377] or ompC [b2215] | -
GBBTNtex: Gamma-butyrobetaine transport via diffusion (extracellular to periplasm) | Gamma-butyrobetaine [extracellular space] <-> Gamma-butyrobetaine [periplasm] | several | - | phoE [b0241] or ompF [b0929] or ompN [b1377] or ompC [b2215] | -
GDPtex: GDP transport via diffusion (extracellular to periplasm) | GDP [extracellular space] <-> GDP [periplasm] | several | - | ompF [b0929] or ompN [b1377] or ompC [b2215] or phoE [b0241] | -
GLCNtex: D-gluconate transport via diffusion (extracellular to periplasm) | D-Gluconate [extracellular space] <-> D-Gluconate [periplasm] | several | - | phoE [b0241] or ompF [b0929] or ompN [b1377] or ompC [b2215] | -
GLCRtex: D-glucarate transport via diffusion (extracellular to periplasm) | D-Glucarate [extracellular space] <-> D-Glucarate [periplasm] | several | - | phoE [b0241] or ompF [b0929] or ompN [b1377] or ompC [b2215] | -
GLCUR1Ptex: D-glucuronate 1-phosphate transport via diffusion (extracellular to periplasm) | D-Glucuronate 1-phosphate [extracellular space] <-> D-Glucuronate 1-phosphate [periplasm] | several | - | phoE [b0241] or ompF [b0929] or ompN [b1377] or ompC [b2215] | -
GLCURtex: D-glucuronat transport via diffusion (extracellular to periplasm) | D-Glucuronate [extracellular space] <-> D-Glucuronate [periplasm] | several | - | phoE [b0241] or ompF [b0929] or ompN [b1377] or ompC [b2215] | -
GLCtex_copy1: Glucose transport via diffusion (extracellular to periplasm) | D-Glucose [extracellular space] -> D-Glucose [periplasm] | several | - | lamB [b4036] | -
GLNtex: L-glutamine transport via diffusion (extracellular to periplasm) | L-Glutamine [extracellular space] <-> L-Glutamine [periplasm] | several | - | ompF [b0929] or ompN [b1377] or ompC [b2215] or phoE [b0241] | -
GLUtex: L-glutamate transport via diffusion (extracellular to periplasm) | L-Glutamate [extracellular space] <-> L-Glutamate [periplasm] | several | - | phoE [b0241] or ompF [b0929] or ompN [b1377] or ompC [b2215] | -
GLYALDtex: Glyceraldehyde transport via diffusion (extracellular to periplasm) | D-Glyceraldehyde [extracellular space] <-> D-Glyceraldehyde [periplasm] | several | - | phoE [b0241] or ompF [b0929] or ompN [b1377] or ompC [b2215] | -
GLYBtex: Glycine betaine transport via diffusion (extracellular to periplasm) | Glycine betaine [extracellular space] <-> Glycine betaine [periplasm] | several | - | phoE [b0241] or ompF [b0929] or ompN [b1377] or ompC [b2215] | -